TBE6-bin-10 (celawson87/reverseEcology), a genome-scale metabolic model of an organism or community that the file does not name: subsystems with one or two reactions
The model file names no subsystems; reactions are grouped by the subsystem or pathway that their identifiers have in BiGG, VMH, KEGG or MetaCyc, so a group may be only a fragment of its pathway.

- UDP-apiose + Cosmetin ⇌ UDP + Apiin in the cytosol. UDP apiose apigenin 7 O beta D glucoside 2 O beta D apiofuranosyltransferase (EC 2.4.2.25), encoded by TBE6-bin-10_CDS_5054.
Subsystem: Flavone and flavonol biosynthesis

- H2O + NAD + trans-2-Methyl-5-isopropylhexa-2,5-dienal ⇌ NADH + 2 H+ + trans-2-Methyl-5-isopropylhexa-2,5-dienoic acid in the cytosol. trans-2-Methyl-5-isopropylhexa-2,5-dienal dehydrogenase (EC 1.2.1.-), encoded by TBE6-bin-10_CDS_5709.
- H2O + NAD + cis-2-Methyl-5-isopropylhexa-2,5-dienal ⇌ NADH + 2 H+ + cis-2-Methyl-5-isopropylhexa-2,5-dienoic acid in the cytosol. cis-2-Methyl-5-isopropylhexa-2,5-dienal dehydrogenase (EC 1.2.1.-), encoded by TBE6-bin-10_CDS_5709.
Subsystem: Limonene and pinene degradation

- D-Arabinose5-phosphate ⇌ D-Ribulose5-phosphate in the cytosol. D arabinose 5 phosphate aldose ketose isomerase (EC 5.3.1.13), encoded by TBE6-bin-10_CDS_3691.
Subsystem: superpathway of (Kdo)2-lipid A biosynthesis

- H2O + PPi → 2 Phosphate + H+ in the cytosol. diphosphate_phosphohydrolase (EC 3.6.1.1), encoded by TBE6-bin-10_CDS_5074.
Subsystem: (aminomethyl)phosphonate degradation

- 2 H+ + kdo2-lipid a + ADP-L-glycero-D-manno-heptose ⇌ ADP + heptosyl-kdo2-lipidA in the cytosol. heptosyltransferase I (LPS core synthesis) (EC 2.4.-.-), encoded by TBE6-bin-10_CDS_4474 or TBE6-bin-10_CDS_1546.
- ADP-L-glycero-D-manno-heptose + heptosyl-kdo2-lipidA ⇌ ADP + heptosyl-heptosyl-kdo2-lipidA in the cytosol. heptosyltransferase II (LPS core synthesis) (EC 2.-.-.-), encoded by TBE6-bin-10_CDS_3789 or TBE6-bin-10_CDS_5187.
Subsystem: Lipid A-core biosynthesis (E. coli K-12)

- NAD + GLCN ⇌ NADH + H+ + 5-Dehydrogluconate in the cytosol. D-Gluconate:NAD+ 5-oxidoreductase (EC 1.1.1.69), encoded by TBE6-bin-10_CDS_3120 or TBE6-bin-10_CDS_4181 or TBE6-bin-10_CDS_4364.
- NADP + GLCN ⇌ NADPH + H+ + 5-Dehydrogluconate in the cytosol. D-Gluconate:NADP+ 5-oxidoreductase (EC 1.1.1.69), encoded by TBE6-bin-10_CDS_3120 or TBE6-bin-10_CDS_4364 or TBE6-bin-10_CDS_4181.
Subsystem: L-idonate degradation

- cis-2-Chlorodienelactone ⇌ trans-2-Chlorodienelactone in the cytosol. cis 2 Chloro 4 carboxymethylenebut 2 en 1 4 olide cis trans isomerase (EC 5.2.1.10), encoded by TBE6-bin-10_CDS_5207.
Subsystem: Chlorocyclohexane and chlorobenzene degradation

- CTP + Ciliatine ⇌ PPi + H+ + CMPciliatine in the cytosol. CTP:ethanolamine-phosphate cytidylyltransferase (EC 2.7.7.14), encoded by TBE6-bin-10_CDS_2960.
Subsystem: Phosphonate and phosphinate metabolism

- NAD + H+ + 2 Fe2+ ⇌ NADH + 2 fe3 in the cytosol. Fe2 NAD oxidoreductase (EC 1.16.1.7), encoded by TBE6-bin-10_CDS_3088 or TBE6-bin-10_CDS_3380.
Subsystem: iron reduction and absorption

- H2O + NAD + beta-Alanopine ⇌ NADH + Pyruvate + H+ + beta-Alanine in the cytosol. N D 1 carboxyethyl beta alanine NAD oxidoreductase beta alanine forming (EC 1.5.1.26), encoded by TBE6-bin-10_CDS_5802.
Subsystem: pyruvate fermentation to opines

- (3S)-Citryl-CoA ⇌ Acetyl-CoA + Oxaloacetate + H+ in the cytosol. 3S citryl CoA oxaloacetate lyase acetyl CoA forming (EC 4.1.3.34), encoded by TBE6-bin-10_CDS_5685.
- Fumarate + FADH2 → FAD + Succinate + H+ in the cytosol. Succinate:(acceptor) oxidoreductase (EC 1.3.99.1), encoded by TBE6-bin-10_CDS_5698 or TBE6-bin-10_CDS_5699 or (TBE6-bin-10_CDS_5700 and TBE6-bin-10_CDS_5701).
Subsystem: Carbon fixation pathways in prokaryotes

- H2O + D-fructose-1,6-bisphosphate → Phosphate + D-fructose-6-phosphate in the cytosol. D-Fructose-1,6-bisphosphate 1-phosphohydrolase (EC 3.1.3.11), encoded by TBE6-bin-10_CDS_4225 or TBE6-bin-10_CDS_4909.
- D-fructose-1,6-bisphosphate ⇌ Glycerone-phosphate + Glyceraldehyde3-phosphate in the cytosol. D fructose 1 6 bisphosphate D glyceraldehyde 3 phosphate lyase glycerone phosphate forming (EC 4.1.2.13), encoded by TBE6-bin-10_CDS_5182.
Subsystem: Methane metabolism

- H2O + 2 H+ + Citrulline ⇌ CO2 + NH3 + Ornithine in the cytosol. L-Citrulline N5-carbamoyldihydrolase (EC 3.5.1.20), encoded by TBE6-bin-10_CDS_3645 or TBE6-bin-10_CDS_4032.
Subsystem: L-proline biosynthesis II (from arginine)

- L-Glutamate + L-3-Cyanoalanine ⇌ H2O + gamma-Glutamyl-beta-cyanoalanine in the cytosol. (5-Glutamyl)-peptide:amino-acid 5-glutamyltransferase (EC 2.3.2.2), encoded by TBE6-bin-10_CDS_5156 or TBE6-bin-10_CDS_4892 or TBE6-bin-10_CDS_4832.
- (Z)-Phenylacetaldehyde oxime ⇌ H2O + Benzyl cyanide in the cytosol. (Z)-phenylacetaldehyde-oxime hydro-lyase (EC 4.99.1.7), encoded by TBE6-bin-10_CDS_5577.
Subsystem: Cyanoamino acid metabolism

- H2O + Dehydroepiandrosterone sulfate ⇌ Sulfate + H+ + DHA in the cytosol. 3beta-Hydroxyandrost-5-en-17-one 3-sulfate sulfohydrolase (EC 3.1.6.2), encoded by TBE6-bin-10_CDS_3323.
Subsystem: Steroid hormone biosynthesis

- ATP + Dephospho-CoA ⇌ Adenine + 2'-(5''-triphosphoribosyl)-3'-dephospho-CoA in the cytosol. ATP 3 dephospho CoA 5 triphosphoribosyltransferase (EC 2.4.2.52, 2.7.8.25), encoded by TBE6-bin-10_CDS_3186 or TBE6-bin-10_CDS_4489.
Subsystem: citrate lyase activation

- Glycerol-3-phosphate + strcoa → CoA + 1-octadecanoyl-sn-glycerol 3-phosphate in the cytosol. acyl CoA sn glycerol 3 phosphate 1 O acyltransferase (EC 2.3.1.15), encoded by TBE6-bin-10_CDS_3750 and TBE6-bin-10_CDS_4190.
Subsystem: superpathway of phospholipid biosynthesis I (bacteria)

- L-Arginine + Glyceraldehyde3-phosphate ⇌ Phosphate + H+ + L-N2-(2-Carboxyethyl)arginine in the cytosol. rxn03762 (EC 2.5.1.66), encoded by TBE6-bin-10_CDS_3162.
Subsystem: Clavulanic acid biosynthesis

- NADP + 3-Hydroxybutanoyl-CoA ⇌ NADPH + 2 H+ + Acetoacetyl-CoA in the cytosol. (S)-3-Hydroxybutanoyl-CoA:NADP+ oxidoreductase (EC 1.1.1.157, 1.1.1.36), encoded by TBE6-bin-10_CDS_2806 or TBE6-bin-10_CDS_4804 or TBE6-bin-10_CDS_4786 or TBE6-bin-10_CDS_4778.
Subsystem: acetyl-CoA fermentation to butanoate II

- 2 GSH + 15(S)-HPETE ⇌ H2O + Oxidized glutathione + 15(S)-HETE in the cytosol. Glutathione: 15-HPETE oxidoreductase (EC 1.11.1.9), encoded by TBE6-bin-10_CDS_4961.
- 2 GSH + 5(S)-HPETE ⇌ H2O + Oxidized glutathione + 5-HETE in the cytosol. Glutathione: 5-HPETE oxidoreductase (EC 1.11.1.9), encoded by TBE6-bin-10_CDS_4961.
Subsystem: Arachidonic acid metabolism

- S-Adenosyl-L-methionine + 16-Methoxy-2,3-dihydro-3-hydroxytabersonine ⇌ S-Adenosyl-homocysteine + H+ + Deacetoxyvindoline in the cytosol. S Adenosyl L methionine 16 methoxy 2 3 dihydro 3 hydroxytabersonine N methyltransferase (EC 2.1.1.99), encoded by TBE6-bin-10_CDS_5031.
Subsystem: Indole alkaloid biosynthesis

- H2O + GTP → Formate + H+ + 7,8-Dihydroneopterin 3'-triphosphate in the cytosol. GTP 7,8-8,9-dihydrolase (EC 3.5.4.16), encoded by TBE6-bin-10_CDS_4188 or TBE6-bin-10_CDS_3454.
Subsystem: superpathway of chorismate metabolism

- H2O + Choline sulfate → Sulfate + H+ + Choline in the cytosol. Choline sulfate sulfohydrolase (EC 3.1.6.6), encoded by TBE6-bin-10_CDS_3323.
Subsystem: choline-O-sulfate degradation

- UDP-glucose ⇌ UDP-galactose in the cytosol. UDPglucose 4-epimerase (EC 5.1.3.2), encoded by TBE6-bin-10_CDS_4064 or TBE6-bin-10_CDS_5381.
- 2-Dehydro-3-deoxy-D-galactonate 6-phosphate ⇌ Pyruvate + Glyceraldehyde3-phosphate in the cytosol. 2 dehydro 3 deoxy D galactonate 6 phosphate D glyceraldehyde 3 phosphate lyase pyruvate forming (EC 4.1.2.21, 4.1.2.55), encoded by TBE6-bin-10_CDS_4495.
Subsystem: Galactose metabolism

- NADH + O2 + 2 H+ + SALC → H2O + NAD + CO2 + Catechol in the cytosol. salicylate NADH oxygen oxidoreductase 1 hydroxylating decarboxylating (EC 1.14.13.1), encoded by TBE6-bin-10_CDS_3822.
Subsystem: Dioxin degradation

- Isopentenyldiphosphate + Farnesyldiphosphate → PPi + H+ + trans,trans,cis-Geranylgeranyl diphosphate in the cytosol. Farnesyl diphosphate Isopentenyl diphosphate farnesyl cistransferase (EC 2.5.1.-), encoded by TBE6-bin-10_CDS_4644.
Subsystem: rubber biosynthesis

- DMAPP + Leachianone G ⇌ PPi + H+ + Sophoraflavanone G in the cytosol. dimethylallyl-diphosphate:leachianone-G 2''-dimethylallyltransferase (EC 2.5.1.71), encoded by TBE6-bin-10_CDS_5024.
Subsystem: sophoraflavanone G biosynthesis

- CTP + N-Methylethanolamine phosphate ⇌ PPi + CDP-N-methylethanolamine in the cytosol. CTP:N-methylethanolamine-phosphate cytidylyltransferase (EC 2.7.7.57), encoded by TBE6-bin-10_CDS_5566.
Subsystem: superpathway of phospholipid biosynthesis II (plants)

- ADP [cytosol] + Phosphate [cytosol] + 4 H+ [extracellular] ⇌ H2O [cytosol] + ATP [cytosol] + 3 H+ [cytosol]. F1_ATPase (EC 3.6.3.14, 7.1.2.2), encoded by TBE6-bin-10_CDS_5489 and TBE6-bin-10_CDS_5490 and TBE6-bin-10_CDS_5485 and TBE6-bin-10_CDS_5493 and TBE6-bin-10_CDS_5491 and TBE6-bin-10_CDS_5492.
Subsystem: ATP biosynthesis

- S-Adenosyl-L-methionine + UroporphyrinogenIII ⇌ S-Adenosyl-homocysteine + H+ + Precorrin 1 in the cytosol. S-adenosyl-L-methionine:uroporphyrinogen-III C-methyltransferase (EC 2.1.1.107), encoded by TBE6-bin-10_CDS_5373 or TBE6-bin-10_CDS_3514 or TBE6-bin-10_CDS_5618.
- S-Adenosyl-L-methionine + Precorrin 1 ⇌ S-Adenosyl-homocysteine + Precorrin 2 in the cytosol. S-adenosyl-L-methionine:precorrin-1 C-methyltransferase (EC 2.1.1.107), encoded by TBE6-bin-10_CDS_5373 or TBE6-bin-10_CDS_3514 or TBE6-bin-10_CDS_5618.
Subsystem: adenosylcobalamin biosynthesis II (aerobic)

- L-Alanine ⇌ D-Alanine in the cytosol. alanine_racemase (EC 5.1.1.1), encoded by TBE6-bin-10_CDS_5577.
Subsystem: D-Alanine metabolism

- H2O + Penam ⇌ H+ + Penicilloic acid in the cytosol. Penicillin hydrolase (EC 3.5.2.6), encoded by TBE6-bin-10_CDS_3641.
Subsystem: Penicillin and cephalosporin biosynthesis

- H2O + O2 + Cyclohexanamine ⇌ NH3 + H2O2 + Cyclohexanone in the cytosol. Cyclohexylamine:oxygen oxidoreductase (deaminating) (EC 1.4.3.12), encoded by TBE6-bin-10_CDS_5100.
Subsystem: Caprolactam degradation

- Violaxanthin ⇌ Neoxanthin in the cytosol. violaxanthin-neoxanthin isomerase (epoxide-opening) (EC 5.3.99.9), encoded by TBE6-bin-10_CDS_4102.
- 9'-cis-Neoxanthin ⇌ 9-cis-Violaxanthin in the cytosol. violaxanthin neoxanthin isomerase epoxide opening (EC 5.3.99.9), encoded by TBE6-bin-10_CDS_4102.
Subsystem: Carotenoid biosynthesis

- Isopentenyldiphosphate + Geranylgeranyl diphosphate → PPi + H+ + pendp in the cytosol. geranylgeranyl diphosphate isopentenyl diphosphate transtransferase (EC 2.5.1.81), encoded by TBE6-bin-10_CDS_3432.
Subsystem: ophiobolin F biosynthesis

- 3-phosphoadenylylsulfate + trdrd → Adenosine 3-5-bisphosphate + H+ + Sulfite + trdox in the cytosol. adenosine 3 5 bisphosphate sulfite oxidized thioredoxin oxidoreductase 3 phosphoadenosine 5 phosphosulfate forming (EC 1.8.4.8), encoded by TBE6-bin-10_CDS_3675 and TBE6-bin-10_CDS_3675.
- 3 H2O + 3 NADP + H2S ⇌ 3 NADPH + 3 H+ + Sulfite in the cytosol. hydrogen-sulfide:NADP+ oxidoreductase (EC 1.8.1.2, 1.8.2.2), encoded by TBE6-bin-10_CDS_577 or TBE6-bin-10_CDS_5371.
Subsystem: Sulfur metabolism

- UDP-N-acetylglucosamine + Undecaprenylphosphate ⇌ UMP + Undecaprenyl diphospho N-acetyl-glucosamine in the cytosol. UDP N acetyl D glucosamine undecaprenyl phosphate N acetyl D glucosamine phosphotransferase (EC 2.7.8.33), encoded by TBE6-bin-10_CDS_3510.
Subsystem: enterobacterial common antigen biosynthesis

- Succinate + Ubiquinone-8 ⇌ Fumarate + Ubiquinol-8 in the cytosol. fumarate reductase complex ie FRD involved in anaerobic respiration repressed in aerobic respiration (EC 1.3.5.1, 1.3.99.1), encoded by TBE6-bin-10_CDS_5700 or (TBE6-bin-10_CDS_5698 and TBE6-bin-10_CDS_5699) or (TBE6-bin-10_CDS_5701 and TBE6-bin-10_CDS_5700).
Subsystem: aerobic respiration I (cytochrome c)

- CoA + H+ + 2-Hydroxyglutarate ⇌ H2O + Glyoxalate + Propionyl-CoA in the cytosol. propanoyl CoA glyoxylate C propanoyltransferase thioester hydrolysing 2 carboxyethyl forming (EC 2.3.3.11), encoded by TBE6-bin-10_CDS_4711 or TBE6-bin-10_CDS_3097.
Subsystem: C5-Branched dibasic acid metabolism

- H2O + ATP + Selenide ⇌ Phosphate + AMP + 2 H+ + Selenophosphate in the cytosol. ATP:selenide, water phosphotransferase (EC 2.7.9.3), encoded by TBE6-bin-10_CDS_3866.
Subsystem: Selenocompound metabolism

- NADH + H+ + Chloral hydrate ⇌ H2O + NAD + Trichloroethanol in the cytosol. Trichloroethanol:NAD+ oxidoreductase (EC 1.1.1.1), encoded by TBE6-bin-10_CDS_4259 or TBE6-bin-10_CDS_3652.
Subsystem: Metabolism of xenobiotics by cytochrome P450

- CMP-N-acetylneuraminate + GM3 ⇌ CMP + H+ + GD3 in the cytosol. CMP N acetylneuraminate alpha N acetylneuraminyl 2 3 beta D galactoside alpha 2 8 N acetylneuraminyltransferase (EC 2.4.99.8), encoded by TBE6-bin-10_CDS_3452.
Subsystem: Glycosphingolipid biosynthesis - ganglio series

- ATP + DMAPP ⇌ PPi + H+ + Isopentenyl-ATP in the cytosol. 2-Isopentenyl-diphosphate:ATP delta2-isopentenyltransferase (EC 2.5.1.-, 2.5.1.112), encoded by TBE6-bin-10_CDS_2934 or TBE6-bin-10_CDS_5248.
- ADP + DMAPP ⇌ PPi + H+ + Isopentenyl-ADP in the cytosol. 2-Isopentenyl-diphosphate:ADP delta2-isopentenyltransferase (EC 2.5.1.-, 2.5.1.112), encoded by TBE6-bin-10_CDS_2934 or TBE6-bin-10_CDS_5248.
Subsystem: Zeatin biosynthesis

- ATP + CoA + ocdca → PPi + AMP + H+ + strcoa in the cytosol. acyl coenzyme A ligase (EC 6.2.1.3), encoded by TBE6-bin-10_CDS_2946 or TBE6-bin-10_CDS_667 or TBE6-bin-10_CDS_4614 or TBE6-bin-10_CDS_4272 or TBE6-bin-10_CDS_4720 or TBE6-bin-10_CDS_3029 or TBE6-bin-10_CDS_3601.
- ATP + CoA + Myristic acid → PPi + AMP + H+ + Myristoyl-CoA in the cytosol. acyl coenzyme A ligase (EC 6.2.1.3), encoded by TBE6-bin-10_CDS_4614 or TBE6-bin-10_CDS_667 or TBE6-bin-10_CDS_2946 or TBE6-bin-10_CDS_4272 or TBE6-bin-10_CDS_4720 or TBE6-bin-10_CDS_3029 or TBE6-bin-10_CDS_3601.
Subsystem: long-chain fatty acid activation

- NADPH + H+ + N2-Acetyl-L-aminoadipyl-delta-phosphate → NADP + Phosphate + N2-Acetyl-L-aminoadipate semialdehyde in the cytosol. rxn04658 (EC 1.2.1.-), encoded by TBE6-bin-10_CDS_5709.
Subsystem: L-lysine biosynthesis V

- FADH2 + Methacrylyl-CoA → FAD + H+ + Isobutyryl-CoA in the cytosol. isobutyryl CoA dehydrogenase (EC 1.3.8.-), encoded by TBE6-bin-10_CDS_3814.
Subsystem: L-valine degradation I

- Farnesyldiphosphate ⇌ PPi + H+ + alpha-Farnesene in the cytosol. 2E 6E farnesyl diphosphate lyase 3E 6E alpha farnesene forming (EC 4.2.3.46), encoded by TBE6-bin-10_CDS_4844.
Subsystem: Sesquiterpenoid and triterpenoid biosynthesis

- NAD + Glycerol ⇌ NADH + H+ + D-Glyceraldehyde in the cytosol. Glycerol:NAD+ oxidoreductase (EC 1.1.1.-, 1.1.1.1, 1.1.1.21), encoded by TBE6-bin-10_CDS_3652 or TBE6-bin-10_CDS_4259.
- H2O + NAD + D-Glyceraldehyde → NADH + 2 H+ + Glycerate in the cytosol. D-Glyceraldehyde:NAD+ oxidoreductase (EC 1.2.1.3), encoded by TBE6-bin-10_CDS_4233 or TBE6-bin-10_CDS_3028 or TBE6-bin-10_CDS_4611.
Subsystem: Glycerolipid metabolism

- H2O + Biuret ⇌ NH3 + Allophanate in the cytosol. biuret amidohydrolase (EC 3.5.1.84), encoded by TBE6-bin-10_CDS_4156.
Subsystem: Atrazine degradation

- NAD + CoA + 2-Oxoglutarate ⇌ NADH + CO2 + Succinyl-CoA in the cytosol. 2 Oxoglutarate dehydrogenase complex (EC 1.2.1.M9, 1.2.4.2, 1.8.1.4), encoded by TBE6-bin-10_CDS_3981 or TBE6-bin-10_CDS_3983 or TBE6-bin-10_CDS_3982.
Subsystem: superpathway of cytosolic glycolysis (plants), pyruvate dehydrogenase and TCA cycle

- S-Dihydroorotate + Ubiquinone-8 → Orotate + Ubiquinol-8 in the cytosol. S dihydroorotate quinone oxidoreductase (EC 1.3.3.1, 1.3.5.2), encoded by TBE6-bin-10_CDS_5681.
Subsystem: superpathway of histidine, purine, and pyrimidine biosynthesis

- NAD + 3,4-Dihydroxyphenylethyleneglycol ⇌ NADH + H+ + 3,4-Dihydroxymandelaldehyde in the cytosol. 3,4-Dihydroxyphenylethyleneglycol:NAD+ oxidoreductase (EC 1.1.1.1), encoded by TBE6-bin-10_CDS_4259 or TBE6-bin-10_CDS_3652.
Subsystem: Tyrosine metabolism

- HCN + Mercaptopyruvate ⇌ Pyruvate + H+ + Thiocyanate in the cytosol. 3-mercaptopyruvate:cyanide sulfurtransferase (EC 2.8.1.2), encoded by TBE6-bin-10_CDS_5338.
Subsystem: L-cysteine degradation III

- ATP + CoA + Propionate ⇌ PPi + AMP + H+ + Propionyl-CoA in the cytosol. Propanoate:CoA ligase (AMP-forming) (EC 6.2.1.1, 6.2.1.17), encoded by TBE6-bin-10_CDS_4288.
Subsystem: beta-alanine biosynthesis II

- 3 S-Adenosyl-L-methionine ⇌ 4 H+ + 3 5-Methylthioadenosine + Nicotianamine in the cytosol. S adenosyl L methionine S adenosyl L methionine 3 amino 3 carboxypropyltransferase (EC 2.5.1.43), encoded by TBE6-bin-10_CDS_3681.
Subsystem: 2'-deoxymugineic acid phytosiderophore biosynthesis

- 2-Oxoglutarate + L-Phenylalanine ⇌ L-Glutamate + Phenylpyruvate in the cytosol. L-Phenylalanine:2-oxoglutarate aminotransferase (EC 2.6.1.1, 2.6.1.5, 2.6.1.57), encoded by TBE6-bin-10_CDS_5769.
Subsystem: Phenylalanine metabolism